One subsystem of Model Exported from COBRA Toolbox (emilpaulitz/PCM), a genome-scale metabolic model of an organism or community that the file does not name: 3 reactions and 18 genes.

- alpha-Ketoglutarate, 2-Oxoglutarate + Glutamine + 2 H+, proton + 2 Reduced ferredoxin => 2 Glutamate + 2 Oxidized ferredoxin in the chloroplast. L-glutamate:ferredoxin oxidoreductase (transaminating) (EC 1.4.7.1), encoded by LOC110878172 or LOC110912724 or LOC110928568 or lcl_NC_035433.2_prot_XP_022027274.1_1082 or lcl_NC_035441.2_prot_XP_021982126.1_1935 or lcl_NC_035441.2_prot_XP_021982127.1_1937 or lcl_NC_035441.2_prot_XP_021982128.1_1938 or lcl_NC_035441.2_prot_XP_035833385.1_1936 or lcl_NC_035447.2_prot_XP_022013215.1_4648 or lcl_NC_035447.2_prot_XP_022013216.1_4649.
- Adenosine 5-triphosphate + Ammonia + Glutamate => Adenosine 5-diphosphate + Orthophosphate + Glutamine + H+, proton in the chloroplast. Gln synthetase (EC 6.3.1.2), encoded by LOC110886282 or LOC110894104 or lcl_NC_035439.2_prot_XP_021972828.1_1239 or lcl_NC_035442.2_prot_XP_021989757.1_3409 or lcl_NC_035444.2_prot_XP_021996970.1_607 or lcl_NC_035447.2_prot_XP_022012229.1_2673 or lcl_NC_035448.2_prot_XP_022016104.1_5138 or lcl_NC_035448.2_prot_XP_035841723.1_2204.
- NADH + alpha-Ketoglutarate, 2-Oxoglutarate + Glutamine + H+, proton => NAD+ + 2 Glutamate in the chloroplast. L-glutamate:NAD+ oxidoreductase (transaminating) (EC 1.4.1.14), encoded by lcl_NC_035441.2_prot_XP_021982126.1_1935 or lcl_NC_035441.2_prot_XP_021982127.1_1937 or lcl_NC_035441.2_prot_XP_021982128.1_1938 or lcl_NC_035441.2_prot_XP_035833385.1_1936 or lcl_NC_035447.2_prot_XP_022013215.1_4648 or lcl_NC_035447.2_prot_XP_022013216.1_4649.

Genes: LOC110878172, LOC110912724, LOC110928568, lcl_NC_035433.2_prot_XP_022027274.1_1082, lcl_NC_035441.2_prot_XP_021982126.1_1935, lcl_NC_035441.2_prot_XP_021982127.1_1937, lcl_NC_035441.2_prot_XP_021982128.1_1938, lcl_NC_035441.2_prot_XP_035833385.1_1936, lcl_NC_035447.2_prot_XP_022013215.1_4648, lcl_NC_035447.2_prot_XP_022013216.1_4649, LOC110886282, LOC110894104, lcl_NC_035439.2_prot_XP_021972828.1_1239, lcl_NC_035442.2_prot_XP_021989757.1_3409, lcl_NC_035444.2_prot_XP_021996970.1_607, lcl_NC_035447.2_prot_XP_022012229.1_2673, lcl_NC_035448.2_prot_XP_022016104.1_5138, lcl_NC_035448.2_prot_XP_035841723.1_2204

Subsystem: MetaCyc:Inorganic Nitrogen Assimilation